Nucleotide interconversion in Clostridium botulinum E1 str. 'BoNT E Beluga'
Subsystem of AGORA 1.03 Clostridium botulinum E1 str. 'BoNT E Beluga', a genome-scale metabolic model of Clostridium botulinum E1 str. 'BoNT E Beluga'. It holds 72 reactions and 47 genes.

- 2,3-cyclic UMP(1-) + H2O => 3-UMP(2-) + H+ in the cytosol. 2,3-Cyclic UMP 3-nucleotidohydrolase, encoded by g.2143.peg.2591 or g.2143.peg.3069.
- 2,3-Cyclic CMP + H2O => 3-cmp + H+ in the cytosol. 2,3-Cyclic CMP 3-nucleotidohydrolase, encoded by g.2143.peg.2591 or g.2143.peg.3069.
- 2,3-Cyclic AMP + H2O => 3-AMP(2-) + H+ in the cytosol. 2,3-Cyclic AMP 3-nucleotidohydrolase, encoded by g.2143.peg.3069 or g.2143.peg.2591.
- 2,3-Cyclic GMP + H2O => 3-GMP + H+ in the cytosol. 2,3-Cyclic GMP 3-nucleotidohydrolase, encoded by g.2143.peg.2591 or g.2143.peg.3069.
- ATP + Deoxycytidine <=> ADP + dCMP + H+ in the cytosol. deoxycytidine kinase, no gene assigned.
- ATP + dCMP <=> ADP + dCDP in the cytosol. Cytidylate Kinase (dCMP) (EC 2.7.4.13, 2.7.4.14, 2.7.4.25), encoded by g.2143.peg.116.
- AMP + dCTP <=> ADP + dCDP in the cytosol. adenylate kinase (dCTP), encoded by 536233.3.peg.3405.
- ATP + dCDP <=> ADP + dCTP in the cytosol. Nucleoside-Diphosphate Kinase (ATP:dCDP) (EC 2.7.4.6), encoded by g.2143.peg.1806.
- dCTP + H2O + H+ => dUTP + Ammonium in the cytosol. dCTP deaminase (EC 3.5.4.13), encoded by g.2143.peg.740.
- AMP + dUTP <=> ADP + dUDP in the cytosol. adenylate kinase (dUTP), encoded by 536233.3.peg.3405.
- ATP + dUDP <=> ADP + dUTP in the cytosol. Nucleoside-Diphosphate Kinase (ATP:dUDP) (EC 2.7.4.6), encoded by g.2143.peg.1806.
- ATP + dUMP <=> ADP + dUDP in the cytosol. ATP:dUMP Phosphotransferase, encoded by g.2143.peg.1697.
- AMP + ATP <=> 2 ADP in the cytosol. Adenylate Kinase (EC 2.7.4.3), encoded by 536233.3.peg.3405.
- AMP + GTP <=> ADP + GDP in the cytosol. Adentylate Kinase (GTP) (EC 2.7.4.10, 2.7.4.4), encoded by 536233.3.peg.3405.
- ATP => 3,5-cyclic AMP(1-) + Diphosphate in the cytosol. Adenylate Cyclase (EC 4.6.1.1), encoded by ((g.2143.peg.29 or g.2143.peg.3690 or g.2143.peg.580)) or ((g.2143.peg.29 or g.2143.peg.3690 or g.2143.peg.580)).
- ADPribose + H2O => AMP + 2 H+ + alpha-D-Ribose 5-phosphate in the cytosol. ADPribose Diphosphatase (EC 3.6.1.13), encoded by g.2143.peg.1573.
- L-aspartate(1-) + GTP + IMP => N6-(1,2-Dicarboxyethyl)-AMP + GDP + 2 H+ + phosphate in the cytosol. Adenylosuccinate Synthase (EC 6.3.4.4), encoded by 536233.3.peg.57.
- H2O + adenosine 3,5-bismonophosphate(4-) => AMP + phosphate in the cytosol. 3, 5-Bisphosphate Nucleotidase (EC 3.1.3.7, 3.1.3.97), encoded by unknown gene.
- ATP + Cytidine => ADP + CMP + H+ in the cytosol. ATPcytidine 5-Phosphotransferase (EC 2.7.1.213, 2.7.1.48), encoded by ((g.2143.peg.1547)) or ((g.2143.peg.3691)).
- Cytidine + GTP => CMP + GDP + H+ in the cytosol. cytidine kinase (GTP) (EC 2.7.1.213, 2.7.1.48), encoded by ((g.2143.peg.1547)) or ((g.2143.peg.3691)).
- ATP + CMP <=> ADP + CDP in the cytosol. Cytidylate Kinase (CMP) (EC 2.7.4.14, 2.7.4.25), encoded by g.2143.peg.116.
- AMP + CTP <=> ADP + CDP in the cytosol. adenylate kinase (CTP), encoded by 536233.3.peg.3405.
- ATP + CDP <=> ADP + CTP in the cytosol. Nucleoside-Diphosphate Kinase (ATP:CDP) (EC 2.7.4.6), encoded by g.2143.peg.1806.
- CTP + H2O + H+ => Ammonium + UTP in the cytosol. dCTP deaminase (EC 3.5.4.13), encoded by g.2143.peg.740.
- ATP + Ammonium + UTP => ADP + CTP + 2 H+ + phosphate in the cytosol. CTP Synthase (NH3) (EC 6.3.4.2), encoded by ((g.2143.peg.2633)) or ((g.2143.peg.3377)).
- CTP + Reduced thioredoxin => dCTP + H2O + Oxidized thioredoxin in the cytosol. ribonucleoside-triphosphate reductase (CTP) (EC 1.17.4.2), encoded by g.2143.peg.2795.
- Cytidine + UTP => CMP + H+ + UDP in the cytosol. UTPcytidine 5-phosphotransferase, encoded by ((g.2143.peg.1547)) or ((g.2143.peg.3691)).
- ATP + UDP <=> ADP + UTP in the cytosol. Nucleoside-Diphosphate Kinase (ATP:UDP) (EC 2.7.4.6), encoded by 536233.3.peg.2784.
- Reduced thioredoxin + UTP => dUTP + H2O + Oxidized thioredoxin in the cytosol. ribonucleoside-triphosphate reductase (UTP) (EC 1.17.4.2), encoded by g.2143.peg.2795.
- AMP + UTP <=> ADP + UDP in the cytosol. Uridine triphosphate:AMP phosphotransferase, encoded by 536233.3.peg.3405.
- CDP + Reduced thioredoxin => dCDP + H2O + Oxidized thioredoxin in the cytosol. Ribonucleoside-Diphosphate Reductase (CDP) (EC 1.17.4.1), encoded by ((g.2143.peg.2438)) or ((g.2143.peg.2037)).
- ATP + Deoxyuridine => ADP + dUMP + H+ in the cytosol. Deoxyuridine Kinase (ATP:Deoxyuridine) (EC 2.7.1.145, 2.7.1.21), encoded by g.2143.peg.2844.
- dUMP + 5,10-Methylenetetrahydrofolate => 7,8-Dihydrofolate + dTMP in the cytosol. Thymidylate Synthase (EC 2.1.1.45), encoded by g.2143.peg.2978.
- ATP + dTMP => ADP + dTDP in the cytosol. DTMP Kinase (EC 2.7.4.12, 2.7.4.13, 2.7.4.9), encoded by g.2143.peg.2106.
- AMP + dTTP <=> ADP + dTDP in the cytosol. adenylate kinase (dTTP), encoded by 536233.3.peg.3405.
- ATP + dTDP <=> ADP + dTTP in the cytosol. Nucleoside-Diphosphate Kinase (ATP:dTDP) (EC 2.7.4.6), encoded by g.2143.peg.1806.
- Deoxyuridine + phosphate <=> 2-Deoxy-D-ribose 1-phosphate + uracil in the cytosol. Deoxyuridine Phosphorylase (EC 2.4.2.1, 2.4.2.2, 2.4.2.3), encoded by ((g.2143.peg.3104 or g.2143.peg.1526 or g.2143.peg.1173)) or ((g.2143.peg.2596)).
- H2O + IMP + NAD+ => H+ + NADH + Xanthosine 5-phosphate in the cytosol. IMP Dehydrogenase (EC 1.1.1.205), encoded by 536233.3.peg.3156 or 536233.3.peg.3281.
- ATP + L-glutamine + H2O + Xanthosine 5-phosphate => AMP + L-glutamate(1-) + GMP + 2 H+ + Diphosphate in the cytosol. GMP Synthase (EC 6.3.5.2), encoded by 536233.3.peg.3280.
- ATP + GMP <=> ADP + GDP in the cytosol. Guanylate Kinase (GMP:ATP) (EC 2.7.4.8), encoded by ((g.2143.peg.1697)) or ((g.2143.peg.1697)).
- dATP + GMP <=> dADP + GDP in the cytosol. guanylate kinase (GMPdATP) (EC 2.7.4.8), encoded by g.2143.peg.1697.
- AMP + dATP <=> ADP + dADP in the cytosol. adenylate kinase (dATP), encoded by 536233.3.peg.3405.
- ATP + dADP <=> ADP + dATP in the cytosol. Nucleoside-Diphosphate Kinase (ATP:dADP) (EC 2.7.4.6), encoded by g.2143.peg.1806.
- ATP + dAMP(2-) <=> ADP + dADP in the cytosol. ATP:AMP Phosphotransferase Ec:2.7.4.11, encoded by g.2143.peg.2944.
- GMP + H2O => Guanosine + phosphate in the cytosol. 5-Nucleotidase (GMP) (EC 3.1.3.5), encoded by g.2143.peg.3172 or g.2143.peg.122.
- Guanosine + H2O + H+ <=> Ammonium + xanthosine in the cytosol. Guanosine Aminohydrolase (EC 3.5.4.15), encoded by g.2143.peg.3480 or g.2143.peg.3405.
- phosphate + xanthosine <=> alpha-D-Ribose 1-phosphate + Xanthine in the cytosol. Purine-Nucleoside Phosphorylase (Xanthosine) (EC 2.4.2.-, 2.4.2.1), encoded by g.2143.peg.3104 or g.2143.peg.1173 or g.2143.peg.1526.
- Adenosine + phosphate <=> Adenine + alpha-D-Ribose 1-phosphate in the cytosol. Purine-Nucleoside Phosphorylase (Adenosine) (EC 2.4.2.1), encoded by g.2143.peg.3104 or g.2143.peg.1173 or g.2143.peg.1526.
- Adenine + H2O + H+ => Hypoxanthine + Ammonium in the cytosol. adenine deaminase (EC 3.5.4.2), encoded by g.2143.peg.1337.
- H2O + Hypoxanthine + NAD+ => H+ + NADH + Xanthine in the cytosol. hypoxanthine dehydrogenase (EC 1.17.1.4), encoded by ((g.2143.peg.768 or g.2143.peg.1471 or g.2143.peg.2505 or g.2143.peg.2296)) or ((g.2143.peg.2925)) or ((g.2143.peg.617 or g.2143.peg.2223)).
- H2O + Xanthosine 5-phosphate => phosphate + xanthosine in the cytosol. 5-Nucleotidase (XMP) (EC 3.1.3.5), encoded by g.2143.peg.3172 or g.2143.peg.122.
- ATP + GDP <=> ADP + GTP in the cytosol. Nucleoside-Diphosphate Kinase (ATP:GDP) (EC 2.7.4.6), encoded by g.2143.peg.1806.
- AMP + H2O => Adenosine + phosphate in the cytosol. 5-Nucleotidase (AMP) (EC 3.1.3.5), encoded by g.2143.peg.122 or g.2143.peg.3172.
- Adenosine + ATP => ADP + AMP + H+ in the cytosol. Adenosine Kinase (EC 2.7.1.20, 2.7.1.74), encoded by g.2143.peg.8.
- ADP + Reduced thioredoxin => dADP + H2O + Oxidized thioredoxin in the cytosol. Ribonucleoside-Diphosphate Reductase (ADP) (EC 1.17.4.1), encoded by ((g.2143.peg.2438)) or ((g.2143.peg.2037)).
- GDP + Reduced thioredoxin => dGDP + H2O + Oxidized thioredoxin in the cytosol. Ribonucleoside-Diphosphate Reductase (GDP) (EC 1.17.4.1), encoded by ((g.2143.peg.2438)) or ((g.2143.peg.2037)).
- AMP + dGTP <=> ADP + dGDP in the cytosol. adenylate kinase (dGTP), encoded by 536233.3.peg.3405.
- ATP + dGMP <=> ADP + dGDP in the cytosol. Deoxyguanylate Kinase (dGMP:ATP) (EC 2.7.4.12, 2.7.4.13, 2.7.4.8), encoded by ((g.2143.peg.1697)) or ((g.2143.peg.1697)).
- ATP + dGDP <=> ADP + dGTP in the cytosol. Nucleoside-Diphosphate Kinase (ATP:dGDP) (EC 2.7.4.6), encoded by g.2143.peg.1806.
- dGTP + H2O => Deoxyguanosine + triphosphate(5-) in the cytosol. Nucleoside triphosphate tripolyhydrolase (EC 3.1.5.1), encoded by g.2143.peg.2028.
- ATP + Deoxyguanosine => ADP + dGMP + H+ in the cytosol. ATP:Deoxyguanosine 5-Phosphotransferase, encoded by ((g.2143.peg.486) and (g.2143.peg.486)) or ((g.2143.peg.486)).
- dGMP + H2O => Deoxyguanosine + phosphate in the cytosol. 5-Nucleotidase (dGMP) (EC 3.1.3.5, 3.1.3.89), encoded by g.2143.peg.122 or g.2143.peg.3172.
- AMP + triphosphate(5-) <=> ADP + Diphosphate in the cytosol. adenylate kinase (Inorganic triphosphate) (EC 2.7.4.3), encoded by g.2143.peg.2944.
- Reduced thioredoxin + UDP => dUDP + H2O + Oxidized thioredoxin in the cytosol. Ribonucleoside-Diphosphate Reductase (UDP) (EC 1.17.4.1), encoded by ((g.2143.peg.2438)) or ((g.2143.peg.2037)).
- ATP + Reduced thioredoxin => dATP + H2O + Oxidized thioredoxin in the cytosol. ribonucleoside-triphosphate reductase (ATP) (EC 1.17.4.2), encoded by g.2143.peg.2795.
- GTP + Reduced thioredoxin => dGTP + H2O + Oxidized thioredoxin in the cytosol. ribonucleoside-triphosphate reductase (GTP) (EC 1.17.4.2), encoded by g.2143.peg.2795.
- ATP + Thymidine => ADP + dTMP + H+ in the cytosol. Thymidine Kinase (ATP:Thymidine) (EC 2.7.1.145, 2.7.1.21), encoded by g.2143.peg.2844.
- ATP + UMP <=> ADP + UDP in the cytosol. UMP Kinase (EC 2.7.4.14, 2.7.4.22, 2.7.4.4), encoded by 536233.3.peg.2435.
- Cytidine + ITP(3-) => CMP + H+ + IDP(3-) in the cytosol. ITPcytidine 5-phosphotransferase, encoded by g.2143.peg.116.
- ATP + IDP(3-) <=> ADP + ITP(3-) in the cytosol. Nucleoside-Diphosphate Kinase (ATP:IDP) (EC 2.7.4.6), encoded by g.2143.peg.1806.
- ATP + 2-deoxyadenosine => ADP + dAMP(2-) + H+ in the cytosol. Deoxyadenosine Kinase (EC 2.7.1.145, 2.7.1.74, 2.7.1.76), encoded by (g.2143.peg.486) and (g.2143.peg.486).
- dAMP(2-) + H2O => 2-deoxyadenosine + phosphate in the cytosol. 5-Nucleotidase (dAMP) (EC 3.1.3.5, 3.1.3.89), encoded by g.2143.peg.122 or g.2143.peg.3172.

Genes: g.2143.peg.2591, g.2143.peg.3069, g.2143.peg.1337, 536233.3.peg.3405, g.2143.peg.2944, g.2143.peg.29, g.2143.peg.3690, g.2143.peg.580, g.2143.peg.8, g.2143.peg.1573, 536233.3.peg.57, g.2143.peg.2633, g.2143.peg.3377, g.2143.peg.1547, g.2143.peg.3691, g.2143.peg.116, g.2143.peg.486, g.2143.peg.740, g.2143.peg.1697, g.2143.peg.2106, g.2143.peg.2844, g.2143.peg.3104, g.2143.peg.1526, g.2143.peg.1173, g.2143.peg.2596, 536233.3.peg.3280, g.2143.peg.768, g.2143.peg.1471, g.2143.peg.2505, g.2143.peg.2296, g.2143.peg.2925, g.2143.peg.617, g.2143.peg.2223, 536233.3.peg.3156, 536233.3.peg.3281, g.2143.peg.1806, 536233.3.peg.2784, g.2143.peg.3172, g.2143.peg.122, g.2143.peg.2028, g.2143.peg.2438, g.2143.peg.2037, g.2143.peg.2795, g.2143.peg.2978, 536233.3.peg.2435, g.2143.peg.3480, g.2143.peg.3405